NAD metabolism in Streptococcus agalactiae str Gottschalk 13227
Subsystem of AGORA2 Streptococcus agalactiae str Gottschalk 13227, a genome-scale metabolic model of Streptococcus agalactiae str Gottschalk 13227, version 2.01. It holds 14 reactions and 15 genes.

1. NAD Kinase (NADK), EC 2.7.1.23
   ATP + Nicotinamide adenine dinucleotide => ADP + proton + Nicotinamide adenine dinucleotide phosphate  (cytosol)
   Genes: SAG0210_RS119795

2. NAD kinase (dTTP) (NADK2), EC 2.7.1.23
   dTTP + Nicotinamide adenine dinucleotide => dTDP + proton + Nicotinamide adenine dinucleotide phosphate  (cytosol)
   Genes: SAG0210_RS119795

3. nicotinamide-nucleotide adenylyltransferase (NMNAT), EC 2.7.7.1, 2.7.7.18
   ATP + proton + NMN => Nicotinamide adenine dinucleotide + Diphosphate  (cytosol)
   Genes: SAG0210_RS112400

4. NMN phosphatase (NMNPH), EC 3.1.3.2
   ADP + proton + NMN => ATP + N-Ribosylnicotinamide  (cytosol)
   Genes: SAG0210_RS119315

5. Purine-Nucleoside Phosphorylase (PNP), EC 2.4.2.-, 2.4.2.1
   hydrogenphosphate + N-Ribosylnicotinamide <=> proton + Nicotinamide + alpha-D-Ribose 1-phosphate  (cytosol)
   Genes: (SAG0210_RS120245 or SAG0210_RS120255) or SAG0210_RS120255 or (WP_001866071.1 or WP_000173387.1 or deoD [WP_000022113.1])

6. nicotinamidase (NNAM), EC 3.5.1.19
   Water + Nicotinamide => Nicotinate + Ammonium  (cytosol)
   Genes: SAG0210_RS112460

7. NAPRTase (NAPRT), EC 2.4.2.11
   proton + Nicotinate + 5-Phospho-alpha-D-ribose 1-diphosphate => Nicotinate D-ribonucleotide + Diphosphate  (cytosol)

8. Nicotinate-Nucleotide Adenylyltransferase (NNATr), EC 2.7.7.1, 2.7.7.18
   ATP + proton + Nicotinate D-ribonucleotide => Deamino-NAD+ + Diphosphate  (cytosol)
   Genes: 1105238.3.1918_4.peg

9. NAD synthase (nh3) (NADS1), EC 6.3.1.5, 6.3.5.1
   ATP + Deamino-NAD+ + Ammonium => AMP + proton + Nicotinamide adenine dinucleotide + Diphosphate  (cytosol)
   Genes: 1105238.3.269.peg

10. NAD Synthase (Glutamine-Hydrolysing) (NADS2), EC 6.3.5.1
   ATP + Deamino-NAD+ + L-glutamine + Water => AMP + L-glutamate + proton + Nicotinamide adenine dinucleotide + Diphosphate  (cytosol)
   Genes: WP_001042250.1

11. Nicotinate-nucleotide dimethylbenzimidazole phosphoribosyltransferase (NNDMBRT), EC 2.4.2.21
   5,6-Dimethylbenzimidazole + Nicotinate D-ribonucleotide => N1-(5-Phospho-alpha-D-ribosyl)-5,6-dimethylbenzimidazole + proton + Nicotinate  (cytosol)

12. nucleotide phosphatase (NP1_r), EC 2.4.2.1
   proton + Nicotinate + alpha-D-Ribose 1-phosphate <=> Nicotinate D-ribonucleoside + hydrogenphosphate  (cytosol)
   Genes: (SAG0210_RS120245 or SAG0210_RS120255) or (WP_001866071.1 or WP_000173387.1 or deoD [WP_000022113.1])

13. Nicotinate D-Ribonucleotide Phosphohydrolase (NT5C), EC 3.1.3.-, 3.1.3.5
   Water + Nicotinate D-ribonucleotide => Nicotinate D-ribonucleoside + hydrogenphosphate  (cytosol)
   Genes: SAG0210_RS114210

14. NADH peroxidase (NPR)
   Hydrogen peroxide + proton + Nicotinamide adenine dinucleotide - reduced => 2 Water + Nicotinamide adenine dinucleotide  (cytosol)
   Genes: (SAG0210_RS119075 or SAG0210_RS114000) or (SAG0210_RS119075 or SAG0210_RS114000)